Starch and sucrose metabolism in Staphylococcus aureus subsp aureus COL
Subsystem of AGORA2 Staphylococcus aureus subsp aureus COL, a genome-scale metabolic model of Staphylococcus aureus subsp aureus COL, version 2.01. It holds 5 reactions and 3 genes.

- Water + Sucrose 6-phosphate → D-Fructose + D-Glucose 6-phosphate in the cytosol. beta-fructofuranosidase (EC 3.2.1.26), no gene assigned. MetaNetX MNXR82862.
- Water + Maltose → 2 D-glucose in the cytosol. Alpha-Glucosidase (EC 3.2.1.20), encoded by SACOL_RS07900. KEGG R00028; MetaNetX MNXR101350.
- Water + Maltose 6-phosphate → D-Glucose 6-phosphate + D-glucose in the cytosol. maltose-6-phosphate hydrolase (EC 3.2.1.122), no gene assigned. MetaNetX MNXR93691.
- Acetyl-CoA + Maltose ⇌ Acetyl-maltose + Coenzyme A in the cytosol. maltose O-acetyltransferase (EC 2.3.1.79), encoded by SACOL_RS13465. MetaNetX MNXR3392.
- Water + alpha,alpha-Trehalose 6-phosphate → D-Glucose 6-phosphate + D-glucose in the cytosol. trehalose-6-phosphate hydrolase (EC 3.2.1.93), encoded by SACOL_RS02615. MetaNetX MNXR93690.

Genes: SACOL_RS07900, SACOL_RS13465, SACOL_RS02615